Glycine and Serine Metabolism in Bacillus subtilis subsp. subtilis str. 168
Subsystem of fll2_transposed_filled_constrained (YahyaFarooqi/AntiGEM), a genome-scale metabolic model of Bacillus subtilis subsp. subtilis str. 168. It holds 4 reactions and 4 genes.
The model file names no subsystems; reactions are grouped by the subsystem or pathway that their identifiers have in BiGG, VMH, KEGG or MetaCyc, so a group may be only a fragment of its pathway.

1. Phosphoglycerate dehydrogenase (PGCD), EC 1.1.1.95
   3-Phospho-D-glycerate + Nicotinamide adenine dinucleotide → 3-Phosphohydroxypyruvate + H+ + Nicotinamide adenine dinucleotide - reduced  (cytosol)
   Genes: serA [BSU23070]

2. Phosphoserine transaminase (PSERT), EC 2.6.1.52
   3-Phosphohydroxypyruvate + L-Glutamate → 2-Oxoglutarate + O-Phospho-L-serine  (cytosol)
   Genes: serC [BSU10020]

3. Phosphoserine phosphatase (L-serine) (PSP_L), EC 3.1.3.3
   H2O + O-Phospho-L-serine → Phosphate + L-Serine  (cytosol)
   Genes: rsbX [BSU04740]

4. Glycine hydroxymethyltransferase, reversible (GHMT2r), EC 2.1.2.1
   L-Serine + 5,6,7,8-Tetrahydrofolate → Glycine + H2O + 5,10-Methylenetetrahydrofolate  (cytosol)
   Genes: glyA [BSU36900]